AGORA 1.03 Lactobacillus delbrueckii subsp. bulgaricus ATCC 11842, a genome-scale metabolic model of Lactobacillus delbrueckii subsp. bulgaricus ATCC 11842: subsystems with one or two reactions

1. 4-oxalocrotonate tautomerase
   2-Hydroxymuconate <-> 4-Oxalocrotonate  (cytosol)
   Genes: 390333.10.peg.46
Subsystem: Benzoate degradation

1. 4-Nitrophenyl phosphate phosphohydrolase
   4-nitrophenyl phosphate(2-) + H2O -> H+ + phosphate + 4-Hydroxynitrobenzene, p-Nitrophenol  (cytosol)
   Genes: 390333.10.peg.32
Subsystem: Aminobenzoate degradation

1. L-arabinitol:NADP oxidoreductase
   L-arabinitol + NADP+ <-> L-arabinose + H+ + NADPH  (cytosol)
   Genes: 390333.10.peg.83 or 390333.10.peg.1710
2. L-ribulose-5-phosphate 3-epimerase
   L-Ribulose 5-phosphate <-> L-Xylulose 5-phosphate  (cytosol)
   Genes: 390333.10.peg.485
Subsystem: Pentose and glucuronate interconversions

1. Acetyl Coenzyme A C-Acetyltransferase, EC 2.3.1.9
   2 Acetyl-CoA <-> Acetoacetyl-CoA + CoA  (cytosol)
   Genes: 390333.10.peg.824 or 390333.10.peg.824
Subsystem: Tryptophan metabolism

1. Alanyl Aminopeptidase (Cys-Gly), EC 3.4.11.1, 3.4.11.2, 3.4.11.23
   L-cysteinylglycine + H2O -> L-cysteine + Glycine  (cytosol)
   Genes: (390333.10.peg.1311 or 390333.10.peg.1564) or 390333.10.peg.510
Subsystem: Glutathione metabolism

1. biotin-[acetyl-CoA-carboxylase] ligase, irreversible
   Biotinyl-5-AMP + Diphosphate -> ATP + Biotin + H+  (cytosol)
   Genes: 390333.10.peg.855
2. biotin-carboxyl-carrier-protein:carbon-dioxide ligase (ADP-forming)
   Holocarboxylase (biotin covalent bound to Lys residue of apoC) + ATP + Bicarbonate -> ADP + Carboxybiotin-carboxyl-carrier protein + H+ + phosphate  (cytosol)
   Genes: 390333.10.peg.849 and 390333.10.peg.851 and 390333.10.peg.855
Subsystem: Biotin metabolism

1. Cholesterol to coprotanol reduction, cytoplasmic
   cholesterol + H+ + NADH <-> Coprostanol + NAD+  (cytosol)
2. Cholesterol to coprostanol reduction, extracellular
   cholesterol [extracellular space] + H+ [cytosol] + NADH [cytosol] <-> Coprostanol [extracellular space] + NAD+ [cytosol]
Subsystem: Bile acid metabolism

1. Glucose-1-Phosphate Thymidylyltransferase, EC 2.7.7.24
   dTTP + D-Glucose 1-phosphate + H+ -> dTDP-glucose(2-) + Diphosphate  (cytosol)
   Genes: 390333.10.peg.1560
Subsystem: Nucleotide sugar metabolism

1. Glucosyltransferase IV, reversible
   phosphate + Sucrose <-> D-Fructose + D-Glucose 1-phosphate  (cytosol)
   Genes: 390333.10.peg.61
2. dTDP-4-dehydrorhamnose reductase, reversible
   dTDP-4-dehydro-6-deoxy-L-mannose(2-) + H+ + NADPH <-> dTDP-L-rhamnose + NADP+  (cytosol)
   Genes: 390333.10.peg.1782
Subsystem: Lipopolysaccharide biosynthesis

1. glutamate racemase, EC 5.1.1.3
   D-Glutamate <-> L-glutamate(1-)  (cytosol)
   Genes: 390333.10.peg.464
2. Glutamine Synthetase, EC 6.3.1.2
   ATP + L-glutamate(1-) + Ammonium -> ADP + L-glutamine + H+ + phosphate  (cytosol)
   Genes: 390333.10.peg.1352
Subsystem: Glutamate metabolism

1. glutamyl-tRNA reductase, EC 1.2.1.70
   L-Glutamyl-tRNA(Glu) + H+ + NADPH -> L-Glutamate 1-semialdehyde + NADP+ + tRNA (Glu)  (cytosol)
2. Glutamyl-tRNA synthetase, EC 6.1.1, 6.1.1.17, 6.1.1.24
   ATP + L-glutamate(1-) + tRNA (Glu) -> AMP + L-Glutamyl-tRNA(Glu) + Diphosphate  (cytosol)
   Genes: 390333.10.peg.1550
Subsystem: tRNA Charging

1. GTP Cyclohydrolase I, EC 3.5.4.16
   GTP + H2O -> 7,8-dihydroneopterin 3-triphosphate(4-) + Formate + H+  (cytosol)
   Genes: 390333.10.peg.224
Subsystem: Tetrahydrobiopterin metabolism

1. Carboxylic Acid Dissociation
   CO2 + H2O <-> H+ + Bicarbonate  (cytosol)
   Genes: 390333.10.peg.431
Subsystem: Miscellaneous

1. Inorganic Diphosphatase, EC 3.6.1.1
   H2O + Diphosphate -> H+ + 2 phosphate  (cytosol)
   Genes: 390333.10.peg.915
Subsystem: Oxidative phosphorylation

1. Phosphate acetyltransferase, EC 2.3.1.222, 2.3.1.8
   phosphate + Propanoyl-CoA -> CoA + Propanoyl phosphate  (cytosol)
   Genes: 390333.10.peg.596
2. Propionate kinase, EC 2.7.2.15
   ADP + Propanoyl phosphate <-> ATP + propionate  (cytosol)
   Genes: 390333.10.peg.639
Subsystem: Propanoate metabolism

1. hydrogen peroxide reductase (thioredoxin), EC 1.11.1.15, 1.11.1.16
   Hydrogen peroxide + Reduced thioredoxin -> 2 H2O + Oxidized thioredoxin  (cytosol)
   Genes: 390333.10.peg.1468
Subsystem: ROS detoxification

1. Peptide-methionine thioredoxin-disulfide S-oxidoreductase
   H2O + Peptide-L-methionine + Oxidized thioredoxin <-> Peptide-L-methionine (R)-S-oxide + Reduced thioredoxin  (cytosol)
   Genes: 390333.10.peg.1780
Subsystem: Others

1. Thioredoxin reductase (EC 1.8.1.9)
   H+ + NADPH + Oxidized thioredoxin <-> NADP+ + Reduced thioredoxin  (cytosol)
   Genes: 390333.10.peg.1452 or 390333.10.peg.568
Subsystem: Sulfur metabolism

1. Tyrosine Transaminase, EC 2.6.1.1, 2.6.1.5, 2.6.1.57
   2-Oxoglutarate + L-tyrosine <-> 3-(4-hydroxyphenyl)pyruvate + L-glutamate(1-)  (cytosol)
   Genes: 390333.10.peg.400
Subsystem: Tyrosine metabolism

1. ATP:(R)-Glycerate 3-Phosphotransferase Ec:2.7.1.31
   ATP + D-glycerate -> 3-Phospho-D-glycerate + ADP + H+  (cytosol)
   Genes: 390333.10.peg.961
Subsystem: Unassigned